Purine and Pyrimidine Biosynthesis in an organism or community that the file does not name
Subsystem of SRR9220647.asm1 (Gibbons-Lab/2021_microbiome_course_data), a genome-scale metabolic model of an organism or community that the file does not name. It holds 29 reactions and 33 genes.
The model file names no subsystems; reactions are grouped by the subsystem or pathway that their identifiers have in BiGG, VMH, KEGG or MetaCyc, so a group may be only a fragment of its pathway.

- 5-amino-1-(5-phospho-D-ribosyl)imidazole-4-carboxylate <-> 5-phosphoribosyl-5-carboxyaminoimidazole in the cytosol. Phosphoribosylaminoimidazole carboxylase (mutase rxn) (EC 5.4.99.18), encoded by k141_197_70 or k141_197_74. Rhea 13193, 13194; KEGG R07405; MetaNetX MNXR95645.
- L-Aspartate + Carbamoyl phosphate -> N-Carbamoyl-L-aspartate + H+ + Phosphate in the cytosol. Aspartate carbamoyltransferase (EC 2.1.3.2), encoded by k141_66_10 or k141_66_11 or k141_66_8 or (k141_66_10 and k141_66_11). Rhea 20013, 20014; KEGG R01397; MetaNetX MNXR96080.
- (S)-Dihydroorotate + H2O <-> N-Carbamoyl-L-aspartate + H+ in the cytosol. Dihydroorotase (EC 3.5.2.3), encoded by k141_20_20 or k141_66_10 or k141_66_11. Rhea 24296, 24297; KEGG R01993; MetaNetX MNXR97428.
- ATP + L-Glutamine + H2O + UTP -> ADP + CTP + L-Glutamate + 2 H+ + Phosphate in the cytosol. CTP synthase (glutamine) (EC 6.3.4.2), encoded by k141_195_19. Rhea 26426, 26427; KEGG R00573; MetaNetX MNXR96945.
- (S)-Dihydroorotate + Ubiquinone-8 -> Orotate + Ubiquinol-8 in the cytosol. Dihydoorotic acid dehydrogenase (quinone8), encoded by k141_66_6 or k141_66_7 or (k141_66_6 and k141_66_7). Rhea 28687, 28688; MetaNetX MNXR97418.
- Orotidine 5'-phosphate + Diphosphate <-> Orotate + 5-Phospho-alpha-D-ribose 1-diphosphate in the cytosol. Orotate phosphoribosyltransferase (EC 2.4.2.10), encoded by k141_66_4. Rhea 10380, 10381; KEGG R01870; MetaNetX MNXR102231.
- L-Glutamine + H2O + 5-Phospho-alpha-D-ribose 1-diphosphate -> L-Glutamate + Diphosphate + 5-Phospho-beta-D-ribosylamine in the cytosol. Glutamine phosphoribosyldiphosphate amidotransferase (EC 2.4.2.14), encoded by k141_197_66. Rhea 14905, 14906; KEGG R01072; MetaNetX MNXR100287.
- ATP + Glycine + 5-Phospho-beta-D-ribosylamine <-> ADP + N1-(5-Phospho-D-ribosyl)glycinamide + H+ + Phosphate in the cytosol. Phosphoribosylglycinamide synthase (EC 6.3.4.13), encoded by k141_197_62 or k141_197_65. KEGG R04144; MetaNetX MNXR103139.
- 10-Formyltetrahydrofolate + N1-(5-Phospho-D-ribosyl)glycinamide <-> N2-Formyl-N1-(5-phospho-D-ribosyl)glycinamide + H+ + 5,6,7,8-Tetrahydrofolate in the cytosol. Phosphoribosylglycinamide formyltransferase (EC 2.1.2.2), encoded by k141_197_62 or k141_197_64. Rhea 15053, 15054; KEGG R04325; MetaNetX MNXR99623.
- ATP + N2-Formyl-N1-(5-phospho-D-ribosyl)glycinamide + L-Glutamine + H2O -> ADP + 2-(Formamido)-N1-(5-phospho-D-ribosyl)acetamidine + L-Glutamate + 2 H+ + Phosphate in the cytosol. Phosphoribosylformylglycinamidine synthase (EC 6.3.5.3), encoded by k141_197_67 or k141_197_68 or (k141_197_67 and k141_197_68). Rhea 17129, 17130; MetaNetX MNXR138721.
- ATP + 2-(Formamido)-N1-(5-phospho-D-ribosyl)acetamidine -> ADP + 5-amino-1-(5-phospho-D-ribosyl)imidazole + H+ + Phosphate in the cytosol. Phosphoribosylaminoimidazole synthase (EC 6.3.3.1), encoded by k141_197_62 or k141_197_65. Rhea 23032, 23033; MetaNetX MNXR138720.
- 5-amino-1-(5-phospho-D-ribosyl)imidazole + ATP + Bicarbonate -> 5-phosphoribosyl-5-carboxyaminoimidazole + ADP + H+ + Phosphate in the cytosol. Phosphoribosylaminoimidazole carboxylase (EC 6.3.4.18), encoded by k141_197_70 or k141_197_73 or k141_197_74. Rhea 19317, 19318; MetaNetX MNXR95644.
- 10-Formyltetrahydrofolate + 5-Amino-1-(5-Phospho-D-ribosyl)imidazole-4-carboxamide <-> 5-Formamido-1-(5-phospho-D-ribosyl)imidazole-4-carboxamide + 5,6,7,8-Tetrahydrofolate in the cytosol. Phosphoribosylaminoimidazolecarboxamide formyltransferase (EC 2.1.2.3), encoded by k141_197_63. Rhea 22192, 22193; KEGG R04560; MetaNetX MNXR95639.
- H2O + IMP <-> 5-Formamido-1-(5-phospho-D-ribosyl)imidazole-4-carboxamide in the cytosol. IMP cyclohydrolase (EC 2.1.2.3, 3.5.4.10), encoded by k141_197_63. Rhea 18445, 18446; KEGG R01127; MetaNetX MNXR100783.
- ATP + Formate + N1-(5-Phospho-D-ribosyl)glycinamide -> ADP + N2-Formyl-N1-(5-phospho-D-ribosyl)glycinamide + H+ + Phosphate in the cytosol. GAR transformylase-T (EC 2.1.2.-), encoded by k141_197_64 or k141_197_73. Rhea 24829, 24830; KEGG R06974; MetaNetX MNXR100042.
- (S)-Dihydroorotate + Menaquinone 8 -> Menaquinol 8 + Orotate in the cytosol. Dihydroorotic acid (menaquinone-8), encoded by k141_66_6 or (k141_66_6 and k141_66_7). Rhea 29199, 29200; MetaNetX MNXR97421.
- (S)-Dihydroorotate + O2 -> Hydrogen peroxide + Orotate in the cytosol. Dihydoorotic acid dehydrogenase  irreversible (EC 1.3.99.11), encoded by k141_106_39 or (k141_66_6 and k141_66_7). Rhea 15441, 15442; MetaNetX MNXR97426.
- H+ + Orotidine 5'-phosphate -> CO2 + UMP in the cytosol. Orotidine-5'-phosphate decarboxylase (EC 4.1.1.23), encoded by k141_66_4 or k141_66_5. Rhea 11596, 11597; KEGG R00965; MetaNetX MNXR102190.
- 5-amino-1-(5-phospho-D-ribosyl)imidazole-4-carboxylate + L-Aspartate + ATP -> (S)-2-[5-Amino-1-(5-phospho-D-ribosyl)imidazole-4-carboxamido]succinate + ADP + H+ + Phosphate in the cytosol. Phosphoribosylaminoimidazolesuccinocarboxamide synthase (EC 6.3.2.6), encoded by k141_197_70. Rhea 22628, 22629; KEGG R04591; MetaNetX MNXR108987.
- (S)-2-[5-Amino-1-(5-phospho-D-ribosyl)imidazole-4-carboxamido]succinate <-> 5-Amino-1-(5-Phospho-D-ribosyl)imidazole-4-carboxamide + Fumarate in the cytosol. Adenylosuccinate lyase (EC 4.3.2.2), encoded by k141_197_72. Rhea 23920, 23921; KEGG R04559; MetaNetX MNXR108966.
- N6-(1,2-Dicarboxyethyl)-AMP <-> AMP + Fumarate in the cytosol. Adenylsuccinate lyase (EC 4.3.2.2), encoded by k141_197_72. Rhea 16853, 16854; KEGG R01083; MetaNetX MNXR95493.
- (S)-Dihydroorotate + Fumarate -> Orotate + Succinate in the cytosol. Fumarate dependent DHORD (EC 1.3.98.1), encoded by k141_106_39. Rhea 30059, 30060; KEGG R01867; MetaNetX MNXR97425.
- Alpha-D-Ribose 5-phosphate + Uracil <-> H2O + Pseudouridine 5 phosphate in the cytosol. YUMP synthetase, encoded by k141_174_15 or k141_83_17 or k141_93_33 or (k141_166_91 and k141_44_41 and k141_66_14). MetaNetX MNXR103310.
- L-Aspartate + GTP + IMP -> N6-(1,2-Dicarboxyethyl)-AMP + GDP + 2 H+ + Phosphate in the cytosol. Adenylosuccinate synthase (EC 6.3.4.4), encoded by k141_8_1. Rhea 15753, 15754; KEGG R01135; MetaNetX MNXR95495.
- DATP + GMP <-> DADP + GDP in the cytosol. Guanylate kinase  GMPdATP (EC 2.7.4.8), encoded by k141_106_33 or k141_168_17. MetaNetX MNXR100145.
- GMP + 2 H+ + NADPH -> IMP + NADP+ + Ammonium in the cytosol. GMP reductase (EC 1.7.1.7), encoded by k141_197_58. Rhea 17185, 17186; KEGG R01134; MetaNetX MNXR100382.
- H2O + IMP + NAD+ -> H+ + NADH + Xanthosine 5'-phosphate in the cytosol. IMP dehydrogenase (EC 1.1.1.205), encoded by k141_178_4. Rhea 11708, 11709; KEGG R01130; MetaNetX MNXR100830.
- ATP + Ammonium + Xanthosine 5'-phosphate -> AMP + GMP + 2 H+ + Diphosphate in the cytosol. GMP synthase (EC 6.3.5.2), encoded by k141_9_27. Rhea 18301, 18302; KEGG R01230; MetaNetX MNXR100383.
- ATP + L-Glutamine + H2O + Xanthosine 5'-phosphate -> AMP + L-Glutamate + GMP + 2 H+ + Diphosphate in the cytosol. GMP synthase (EC 6.3.5.2), encoded by k141_9_27. Rhea 11680, 11681; KEGG R01231; MetaNetX MNXR100384.

Genes: k141_197_72, k141_8_1, k141_197_63, k141_197_70, k141_197_73, k141_197_74, k141_66_10, k141_66_11, k141_66_8, k141_195_19, k141_66_6, k141_66_7, k141_106_39, k141_20_20, k141_197_62, k141_197_64, k141_106_33, k141_168_17, k141_197_66, k141_197_58, k141_9_27, k141_178_4, k141_66_4, k141_66_5, k141_197_65, k141_197_67, k141_197_68, k141_174_15, k141_83_17, k141_93_33, k141_166_91, k141_44_41, k141_66_14